Pathway: Galactose metabolism - Sulfolobus acidocaldarius DSM 639
KEGG pathway sai00052
Organism: Sulfolobus acidocaldarius DSM 639 (Prokaryotes > Archaea > Thermoproteota > Sulfolobus)
The steps and any description are KEGG's general ones. This genome's genes are matched to them by orthology.
Class: Metabolism > Carbohydrate metabolism

[Galactose degradation, Leloir pathway, galactose => alpha-D-glucose-1P (module M00632, partly present)]
(1) D-Galactose <=> alpha-D-Galactose (R10619, EC 5.1.3.3). Catalysed by aldose 1-epimerase: Saci_2185.
(2) alpha-D-Galactose => alpha-D-Galactose 1-phosphate. Reaction R01092. No gene is listed for this step.
(3) alpha-D-Galactose 1-phosphate + UDP-glucose <=> UDP-alpha-D-galactose + D-Glucose 1-phosphate. Reaction R00955. No gene is listed for this step.
(4) UDP-alpha-D-galactose <=> UDP-glucose. UDP-glucose <=> UDP-alpha-D-galactose (R00291, EC 5.1.3.2). Catalysed by UDP-glucose 4-epimerase: Saci_0761.

[Further reactions]
D-Galactonate => 2-Dehydro-3-deoxy-D-galactonate. D-Galactonate <=> 2-Dehydro-3-deoxy-D-galactonate + H2O (R03033, EC 4.2.1.140). Catalysed by gluconate/galactonate dehydratase: Saci_0885.
2-Dehydro-3-deoxy-D-galactonate => 2-Dehydro-3-deoxy-6-phospho-D-galactonate. ATP + 2-Dehydro-3-deoxy-D-galactonate <=> ADP + 2-Dehydro-3-deoxy-6-phospho-D-galactonate (R03387, EC 2.7.1.178). Catalysed by 2-dehydro-3-deoxyglucono/galactono-kinase: kdgK (Saci_0226).
2-Dehydro-3-deoxy-6-phospho-D-galactonate => D-Glyceraldehyde 3-phosphate. 2-Dehydro-3-deoxy-6-phospho-D-galactonate <=> Pyruvate + D-Glyceraldehyde 3-phosphate (R01064, EC 4.1.2.55). Catalysed by 2-dehydro-3-deoxy-phosphogluconate/2-dehydro-3-deoxy-6-phosphogalactonate aldolase: Saci_0225.
D-Galactose => D-Galactono-1,5-lactone. D-Galactose + NADP+ <=> D-Galactono-1,5-lactone + NADPH + H+ (R01096, EC 1.1.1.359). Catalysed by aldose 1-dehydrogenase [NAD(P)+]: Saci_1079.
D-Galactose => D-Galactono-1,5-lactone. D-Galactose + NAD+ <=> D-Galactono-1,5-lactone + NADH + H+ (R08544, EC 1.1.1.359). Catalysed by aldose 1-dehydrogenase [NAD(P)+]: Saci_1079.
Lactose => alpha-D-Glucose + D-Galactose. Lactose + H2O <=> alpha-D-Glucose + D-Galactose (R01678, EC 3.2.1.23). Catalysed by beta-galactosidase: bgaS (Saci_1849).
Galactan => D-Galactose. Galactan + H2O <=> D-Galactose + Galactan (R01105, EC 3.2.1.23). Catalysed by beta-galactosidase: bgaS.
Sucrose => D-Glucose + D-Fructose. Sucrose + H2O <=> D-Fructose + D-Glucose (R00801, EC 3.2.1.20). Catalysed by alpha-glucosidase: malA (Saci_1160).
2-Dehydro-3-deoxy-D-galactonate => D-Glyceraldehyde. 2-Dehydro-3-deoxy-D-galactonate <=> Pyruvate + D-Glyceraldehyde (R10616, EC 4.1.2.55). Catalysed by 2-dehydro-3-deoxy-phosphogluconate/2-dehydro-3-deoxy-6-phosphogalactonate aldolase: Saci_0225.

[Modules complete in this genome]
Non-phosphorylative Entner-Doudoroff pathway, gluconate/galactonate => glycerate (M00309)
Semi-phosphorylative Entner-Doudoroff pathway, gluconate/galactonate => glycerate-3P (M00633)
